Triacylglycerol Degradation TG(18:2(9Z,12Z)/18:2(9Z,12Z)/22:0) (SMP0013102, PW013966)

Organism: Arabidopsis thaliana
Category: Metabolite Pathway / Metabolic

Reactions
1. Water + TG(18:2(9Z,12Z)/18:2(9Z,12Z)/22:0) => DG(18:2(9Z,12Z)/18:2(9Z,12Z)/0:0) + Hydrogen Ion + Behenic acid; catalyst: triacylglycerol lipase (SDP1); EC 3.1.1.3
2. DG(18:2(9Z,12Z)/18:2(9Z,12Z)/0:0) + Water => Linoleic acid + Hydrogen Ion + MG(0:0/18:2(9Z,12Z)/0:0); catalyst: diglyceride lipase (?); EC 3.1.1.34/3.1.1.79
3. MG(0:0/18:2(9Z,12Z)/0:0) => MG(18:2(9Z,12Z)/0:0/0:0); spontaneous
4. Water + MG(18:2(9Z,12Z)/0:0/0:0) => Glycerol + Linoleic acid + Hydrogen Ion; catalyst: acylhydrolase (DSEL); EC 3.1.1.23
5. Glycerol + Adenosine triphosphate <=> Adenosine diphosphate + Hydrogen Ion + Glycerol 3-phosphate; catalyst: glycerol kinase (NHO1); EC 2.7.1.30
6. Transport: Glycerol 3-phosphate [Cytosol] => Glycerol 3-phosphate [Mitochondrial Inner Membrane]; transporter: glycerol 3-phosphate transporter (?)
7. Glycerol 3-phosphate + an electron-transfer quinone => Glycerone phosphate + electron-transfer quinol; catalyst: glycerol-3-phosphate dehydrogenase (SDP6); EC 1.1.5.3

Linked pathways
diacylglycerol and triacylglycerol biosynthesis via TG(18:2(9Z,12Z)/18:2(9Z,12Z)/22:0)

Proteins
glycerol kinase (NHO1, Q9M8L4); acylhydrolase (DSEL, O49523); glycerol 3-phosphate transporter (?, Z0Z000); glycerol-3-phosphate dehydrogenase (SDP6, Q9SS48); diglyceride lipase (?, Z0Z000); triacylglycerol lipase (SDP1, Q9LZA6)

Metabolites
Adenosine diphosphate; Adenosine triphosphate; Behenic acid; DG(18:2(9Z,12Z)/18:2(9Z,12Z)/0:0); Glycerol; Glycerol 3-phosphate; Glycerone phosphate; Hydrogen Ion; Linoleic acid; MG(0:0/18:2(9Z,12Z)/0:0); MG(18:2(9Z,12Z)/0:0/0:0); TG(18:2(9Z,12Z)/18:2(9Z,12Z)/22:0); Water; an electron-transfer quinone; electron-transfer quinol

Summary
In higher plants, the primary seed storage reserve is triacylglycerol rather than carbohydrates. Thus, triacylglycerol degradation is an important pathway from which plants obtain energy for growth. First, triacylglycerol lipase, an enzyme localized to the oil body (storage vacuole) membrane, catalyzes the conversion of a triglyceride into a 1,2-diglyceride. Second, the predicted enzyme diglyceride lipase (coloured orange in the image) is theorized to catalyze the conversion of a 1,2-diglyceride iinto a 2-acylglycerol. Third, a 2-acylglycerol is spontaneously converted into a 1-monoglyceride. Fourth, acylhydrolase catalyzes the conversion of a 1-monoglyceride into glycerol. Fifth, glycerol kinase catalyzes the conversion of glycerol into glycerol 3-phosphate. Sixth, glycerol-3-phosphate dehydrogenase (coloured dark green in the image), localized to the mitochondrial inner membrane, catalyzes the conversion of glycerol 3-phosphate into glycerone phosphate.

References
PMID 22303259, PMID 21477884, PMID 14756771, PMID 12586344, PMID 11130712, PMID 27862469, PMID 11130713